Vitamin B2 metabolism in Escherichia coli 95 0183
Subsystem of AGORA2 Escherichia coli 95 0183, a genome-scale metabolic model of Escherichia coli 95 0183, version 2.01. It holds 15 reactions and 20 genes.

1. 3,4-Dihydroxy-2-butanone-4-phosphate synthase, EC 4.1.99.12
   D-ribulose 5-phosphate(2-) → 3,4-dihydroxy-2-butanone 4-phosphate + Formate + H+  (cytosol)
   Genes: 1005406.3.3931_6.peg

2. riboflavin synthase, EC 2.5.1.9
   4-(1-D-Ribitylamino)-5-aminouracil + 3,4-dihydroxy-2-butanone 4-phosphate → 6,7-Dimethyl-8-(1-D-ribityl)lumazine + 2 H2O + phosphate  (cytosol)
   Genes: 1005406.3.716_8.peg

3. riboflavin synthase, EC 2.5.1.9
   2 6,7-Dimethyl-8-(1-D-ribityl)lumazine → 4-(1-D-Ribitylamino)-5-aminouracil + Riboflavin  (cytosol)
   Genes: 1005406.3.2287_10.peg

4. Riboflavin Kinase, EC 2.7.1.26
   ATP + Riboflavin → ADP + FMN + H+  (cytosol)
   Genes: 1005406.3.257_19_17.peg

5. Acid Phosphatase (FMN), EC 3.1.3.2
   FMN + H2O → phosphate + Riboflavin  (cytosol)
   Genes: WP_000985542.1 or WP_000114286.1

6. FMN Adenylyltransferase, EC 2.7.7.2
   ATP + FMN + H+ → FAD + Diphosphate  (cytosol)
   Genes: 1005406.3.257_19_17.peg

7. FMN reductase, EC 1.5.1.29
   FMN + H+ + NADH → Reduced FMN + NAD+  (cytosol)
   Genes: WP_001028095.1 or EC950183_RS19340

8. diaminohydroxyphosphoribosylaminopryrimidine deaminase (25drapp), EC 3.5.4.26
   2,5-Diamino-6-(ribosylamino)-4-(3H)-pyrimidinone 5-phosphate + H2O + H+ → 5-Amino-6-(5-phosphoribosylamino)uracil + Ammonium  (cytosol)
   Genes: 1005406.3.715_2_5.peg

9. 5-amino-6-(5-phosphoribosylamino)uracil reductase, EC 1.1.1.193
   5-Amino-6-(5-phosphoribosylamino)uracil + H+ + NADPH → 5-Amino-6-(5-phosphoribitylamino)uracil + NADP+  (cytosol)
   Genes: 1005406.3.715_2_5.peg

10. pyrimidine phosphatase, EC 3.1.3.-
   5-Amino-6-(5-phosphoribitylamino)uracil + H2O → 4-(1-D-Ribitylamino)-5-aminouracil + phosphate  (cytosol)
   Genes: WP_001302045.1

11. Ferroxidase, EC 1.16.3.1
   4 Fe2+ + 4 H+ + O2 → 4 Fe3+ + 2 H2O  (cytosol)
   Genes: EC950183_RS19970

12. GTP cyclohydrolase II, EC 3.5.4.25
   GTP + 3 H2O → 2,5-Diamino-6-hydroxy-4-(5-phosphoribosylamino)-pyrimidine + Formate + 2 H+ + Diphosphate  (cytosol)
   Genes: 1005406.3.1989.peg

13. diaminohydroxyphosphoribosylaminopyrimidine deaminase, EC 3.5.4.26
   2,5-Diamino-6-hydroxy-4-(5-phosphoribosylamino)-pyrimidine + H2O + H+ → 5-Amino-6-(5-phosphoribosylamino)uracil + Ammonium  (cytosol)
   Genes: (EC950183_RS22185 and EC950183_RS22185) or (EC950183_RS07950 or WP_010917852.1)

14. GTP diphosphokinase, EC 2.7.6.5
   ATP + GTP → AMP + Guanosine 3-diphosphate 5-triphosphate + H+  (cytosol)
   Genes: EC950183_RS08480 or EC950183_RS03990 or WP_000226815.1

15. 5-Nucleotidase (dTMP), EC 3.1.3.35, 3.1.3.5, 3.1.3.89
   H2O + NMN → phosphate + N-Ribosylnicotinamide  (cytosol)
   Genes: EC950183_RS21850 or EC950183_RS01485